Carbon fixation pathways in prokaryotes in Mycolicibacterium neoaurum
Subsystem of 1795.26 (emmamglass/ProbioticsAndWomensHealth), a genome-scale metabolic model of Mycolicibacterium neoaurum. It holds 3 reactions and 7 genes.
The model file names no subsystems; reactions are grouped by the subsystem or pathway that their identifiers have in BiGG, VMH, KEGG or MetaCyc, so a group may be only a fragment of its pathway.
The model names genes by KEGG entries, such as myn:MyAD_03990. These are probably homologs, not this organism's own genes.

- NADP + Propionyl-CoA ⇌ NADPH + H+ + Acrylyl-CoA in the cytosol. Propanoyl-Coa:Nadp+ 2-Oxidoreductase, Nucleus (EC 1.3.1.-, 1.3.1.84), encoded by myn:MyAD_03990 or pses:PSCI_5565 or aper:A0U91_09345 or sur:STAUR_8160 or doe:DENOEST_2465.
- Succinyl-CoA + L-Malate ⇌ Malyl-CoA + Succinate in the cytosol. Succinyl-Coa:Malate Coa-Transferase (EC 2.8.3.-, 2.8.3.22), encoded by app:CAP2UW1_2506.
- Mesaconyl-CoA ⇌ (E)-3-carboxybut-2-enoyl-CoA in the cytosol. Mesaconyl-Coa C1,C4-Coa-Mutase (EC 2.8.3.-, 5.4.1.3), encoded by myn:MyAD_10910.

Genes: myn:MyAD_03990, pses:PSCI_5565, aper:A0U91_09345, sur:STAUR_8160, doe:DENOEST_2465, app:CAP2UW1_2506, myn:MyAD_10910